Protein export - Vibrio sp. STUT-A11
KEGG pathway vib03060
Organism: Vibrio sp. STUT-A11 (Prokaryotes > Bacteria > other Gammaproteobacteria > Vibrio)
Derived from the reference map by orthology, which does not show that the pathway is active here.
Only part of this genome's gene assignments is listed here.
Class: Genetic Information Processing > Folding, sorting and degradation

Genes
secA (VspSTUT11_25390): preprotein translocase subunit SecA [K03070; EC 7.4.2.8]
secB (VspSTUT11_01840): preprotein translocase subunit SecB [K03071]
secE (VspSTUT11_01130): preprotein translocase subunit SecE [K03073]
secF_1 (VspSTUT11_24140): preprotein translocase subunit SecF [K03074]
secF_2 (VspSTUT11_37680): preprotein translocase subunit SecF [K03074]
secG (VspSTUT11_05310): preprotein translocase subunit SecG [K03075]
secY (VspSTUT11_26800): preprotein translocase subunit SecY [K03076]
lspA (VspSTUT11_24800): signal peptidase II [K03101; EC 3.4.23.36]
ffh (VspSTUT11_04600): signal recognition particle subunit SRP54 [K03106; EC 3.6.5.4]
ftsY (VspSTUT11_00860): fused signal recognition particle receptor [K03110]
tatA (VspSTUT11_28670): sec-independent protein translocase protein TatA [K03116]
tatB (VspSTUT11_28660): sec-independent protein translocase protein TatB [K03117]
tatC (VspSTUT11_28650): sec-independent protein translocase protein TatC [K03118]
yajC (VspSTUT11_24160): preprotein translocase subunit YajC [K03210]
yidC (VspSTUT11_29710): YidC/Oxa1 family membrane protein insertase [K03217]
